279808.8 (emmamglass/PATHGENN): genome-scale metabolic model of Staphylococcus haemolyticus JCSC1435
File 279808.8.sbml in the GitHub repository emmamglass/PATHGENN.

The model has 1188 reactions, 1244 metabolites and 866 genes. Metabolites by compartment: cytosol 1197, extracellular 47.
The model file names no subsystems; reactions are grouped by the subsystem or pathway that their identifiers have in BiGG, VMH, KEGG or MetaCyc, so a group may be only a fragment of its pathway.

Subsystems (reactions, genes):
- Reactions with no subsystem: 100, 128
- Purine metabolism: 86, 83
- Pyrimidine metabolism: 73, 59
- Exchange and demand reactions: 48, 0
- Transport: 41, 0
- Fatty acid biosynthesis: 40, 20
- Arginine and proline metabolism: 30, 38
- Glycolysis / Gluconeogenesis: 29, 53
- Glycine, serine and threonine metabolism: 26, 36
- Cysteine and methionine metabolism: 25, 30
- Pentose phosphate pathway: 23, 30
- Ubiquinone and other terpenoid-quinone biosynthesis: 22, 21
- Porphyrin and chlorophyll metabolism: 22, 29
- Alanine, aspartate and glutamate metabolism: 20, 23
- Amino sugar and nucleotide sugar metabolism: 20, 24
- Metabolism of xenobiotics by cytochrome P450: 20, 6
- Phenylalanine, tyrosine and tryptophan biosynthesis: 19, 24
- Nicotinate and nicotinamide metabolism: 16, 19
- Folate biosynthesis: 16, 16
- Valine, leucine and isoleucine biosynthesis: 16, 9
- One carbon pool by folate: 15, 11
- Tryptophan metabolism: 15, 16
- Pantothenate and CoA biosynthesis: 14, 14
- Pyruvate metabolism: 14, 24
- Terpenoid backbone biosynthesis: 14, 10
- Glycerophospholipid metabolism: 14, 17
- Valine, leucine and isoleucine degradation: 14, 12
- Starch and sucrose metabolism: 13, 16
- Galactose metabolism: 12, 18
- Riboflavin metabolism: 12, 17
- Fructose and mannose metabolism: 12, 16
- Citrate cycle (TCA cycle): 12, 17
- Phenylalanine metabolism: 11, 19
- Lysine biosynthesis: 11, 16
- Thiamine metabolism: 11, 13
- Drug metabolism - other enzymes: 11, 10
- Pentose and glucuronate interconversions: 11, 12
- Glycerolipid metabolism: 10, 16
- Methane metabolism: 10, 10
- Glutathione metabolism: 8, 7
- Glyoxylate and dicarboxylate metabolism: 8, 22
- Fatty Acid Degradation: 8, 11
- Fatty acid elongation: 8, 3
- Benzoate degradation: 8, 8
- Peptidoglycan biosynthesis: 7, 12
- Vitamin B6 metabolism: 7, 7
- Chloroalkane and chloroalkene degradation: 7, 9
- Xylene degradation: 7, 4
- Chlorocyclohexane and chlorobenzene degradation: 7, 6
- Steroid hormone biosynthesis: 7, 2
- Selenocompound metabolism: 6, 24
- beta-Alanine metabolism: 6, 8
- Histidine metabolism: 6, 7
- Limonene and pinene degradation: 6, 11
- Glucosinolate biosynthesis: 6, 1
- Aminobenzoate degradation: 5, 6
- Propanoate metabolism: 5, 7
- Butanoate metabolism: 5, 4
- Fluorobenzoate degradation: 5, 1
- D-Arginine and D-ornithine metabolism: 5, 3
- Biotin metabolism: 4, 5
- D-Alanine metabolism: 4, 6
- Sulfur metabolism: 4, 6
- Nitrotoluene degradation: 4, 3
- Drug metabolism - cytochrome P450: 4, 6
- Tyrosine metabolism: 4, 6
- Nitrogen metabolism: 4, 13
- Streptomycin biosynthesis: 4, 10
- Lysine degradation: 4, 3
- Primary bile acid biosynthesis: 4, 1
- Ascorbate and aldarate metabolism: 3, 6
- Carotenoid biosynthesis: 3, 2
- Taurine and hypotaurine metabolism: 3, 4
- D-Glutamine and D-glutamate metabolism: 3, 4
- Lipopolysaccharide biosynthesis: 3, 3
- Cyanoamino acid metabolism: 3, 3
- fatty acid beta-oxidation II (peroxisome): 3, 1
- staphyloxanthin biosynthesis: 3, 1
- Carbon fixation in photosynthetic organisms: 2, 4
- Naphthalene degradation: 2, 4
- molybdenum cofactor biosynthesis: 2, 4
- Styrene degradation: 2, 4
- Arachidonic acid metabolism: 2, 1
- Inositol phosphate metabolism: 2, 4
- Lipoic acid metabolism: 2, 4
- Aminoacyl-tRNA biosynthesis: 2, 3
- Phenylpropanoid biosynthesis: 2, 3
- Steroid degradation: 2, 1
- capsaicin biosynthesis: 2, 0
- glycerol degradation V: 1, 4
- pyruvate fermentation to acetate and lactate I: 1, 10
- Biosynthesis of unsaturated fatty acids: 1, 8
- Butirosin and neomycin biosynthesis: 1, 2
- Retinol metabolism: 1, 4
- superpathway of seleno-compound metabolism: 1, 2
- beta-alanine biosynthesis II: 1, 3
- cyanate degradation: 1, 2
- Steroid biosynthesis: 1, 1
- superpathway of cytosolic glycolysis (plants), pyruvate dehydrogenase and TCA cycle: 1, 6
- Synthesis and degradation of ketone bodies: 1, 2
- base-degraded thiamine salvage: 1, 1
- enterobacterial common antigen biosynthesis: 1, 1
- Polyketide sugar unit biosynthesis: 1, 1
- Flavone and flavonol biosynthesis: 1, 1
- Caprolactam degradation: 1, 5
- Carbon fixation pathways in prokaryotes: 1, 1
- unsaturated, even numbered fatty acid beta-oxidation: 1, 1
- Biosynthesis of ansamycins: 1, 2
- Ether lipid metabolism: 1, 1
- Sphingolipid metabolism: 1, 1
- dTDP-3-acetamido-alpha-D-fucose biosynthesis: 1, 1
- C5-Branched dibasic acid metabolism: 1, 2
- citrate lyase activation: 1, 1
- trehalose degradation I (low osmolarity): 1, 1
- superpathway of (Kdo)2-lipid A biosynthesis: 1, 2
- ribose phosphorylation: 1, 1
- Phosphonate and phosphinate metabolism: 1, 1
- nitrate reduction I (denitrification): 1, 0
- iron reduction and absorption: 1, 0
- L-methionine biosynthesis IV (archaea): 1, 0
- L-lysine biosynthesis I: 1, 0
- poly(ribitol phosphate) wall teichoic acid biosynthesis I (B. subtilis): 1, 0
- rubber biosynthesis: 1, 0
- nitrogen fixation I (ferredoxin): 1, 0
- nitrite-dependent anaerobic methane oxidation: 1, 0
- hydrogen production I: 1, 0

Biomass reaction Biomass Reaction: 0.4 Protein biosynthesis + 0.15 RNA transcription + 0.05 DNA replication + 0.05 Lipid + 0.2 Cell Wall polymer + 0.2 Cofactor Pool + 20 H2O + 20 ATP => Biomass + 20 ADP + 20 Phosphate